One subsystem of Phycisphaera-mikurensis (paromita98/RECONSTRUCTION-OF-GENOME-SCALE-METABOLIC-MODEL), a genome-scale metabolic model of Phycisphaera mikurensis: 3 reactions and 2 genes.

1. dTTP:alpha-D-glucose-1-phosphate thymidylyltransferase, EC 2.7.7.24
   Glucose-1-phosphate + TTP <-> PPi + dTDPglucose  (cytosol)
   Genes: NC_017080_1_479904_480758
   KEGG R02328; MetaNetX MNXR99846

2. dTDPglucose 4,6-hydro-lyase, EC 4.2.1.46
   dTDPglucose -> H2O + dTDP-4-oxo-6-deoxy-D-glucose  (cytosol)
   Genes: NC_017080_1_462757_463713
   KEGG R06513; MetaNetX MNXR104761

3. dTDP-4-amino-4,6-dideoxy-D-galactose:2-oxoglutarate aminotransferase, EC 2.6.1.59
   2-Oxoglutarate + dTDP-4-amino-4,6-dideoxy-D-galactose <-> L-Glutamate + dTDP-4-oxo-6-deoxy-D-glucose  (cytosol)
   KEGG R04438; MetaNetX MNXR104758

Subsystem: dTDP-N-acetylviosamine biosynthesis